# Butanoate metabolism - Cupriavidus sp. Agwp_2
KEGG pathway cupa00650
Organism: Cupriavidus sp. Agwp_2 (Prokaryotes > Bacteria > Betaproteobacteria > Cupriavidus)
Projected from a reference pathway through KEGG orthologs, so not all of it need apply to this organism.
Class: Metabolism > Carbohydrate metabolism

## Ketone body biosynthesis, acetyl-CoA => acetoacetate/3-hydroxybutyrate/acetone (module M00088, partly present)
1) Acetyl-CoA <=> Acetoacetyl-CoA. 2 Acetyl-CoA <=> CoA + Acetoacetyl-CoA (R00238, EC 2.3.1.9). Catalysed by acetyl-CoA C-acetyltransferase: LPA45_00645, LPA45_06485, LPA45_06510, LPA45_18950, LPA45_19395.
2) Acetoacetyl-CoA + Acetyl-CoA => (S)-3-Hydroxy-3-methylglutaryl-CoA. Reaction R01978. No gene is listed for this step.
3) (S)-3-Hydroxy-3-methylglutaryl-CoA => Acetoacetate + Acetyl-CoA. (S)-3-Hydroxy-3-methylglutaryl-CoA <=> Acetyl-CoA + Acetoacetate (R01360, EC 4.1.3.4). Catalysed by hydroxymethylglutaryl-CoA lyase: LPA45_00720, LPA45_10935.
4) Acetoacetate <=> (R)-3-Hydroxybutanoate. (R)-3-Hydroxybutanoate + NAD+ <=> Acetoacetate + NADH + H+ (R01361, EC 1.1.1.30). Catalysed by 3-hydroxybutyrate dehydrogenase: LPA45_05980.
5) From the product of step 3: Acetoacetate => Acetone. Reaction R01366. No gene is listed for this step.

## GABA (gamma-Aminobutyrate) shunt (module M00027, partly present)
1) L-Glutamate => 4-Aminobutanoate. Reaction R00261. No gene is listed for this step.
2) 4-Aminobutanoate <=> Succinate semialdehyde. 4-Aminobutanoate + 2-Oxoglutarate <=> Succinate semialdehyde + L-Glutamate (R01648, EC 2.6.1.19). Catalysed by 4-aminobutyrate aminotransferase: gabT (LPA45_22205).
3) Succinate semialdehyde => Succinate. Succinate semialdehyde + NAD+ + H2O <=> Succinate + NADH + H+ (R00713, EC 1.2.1.16). Catalysed by succinate-semialdehyde dehydrogenase / glutarate-semialdehyde dehydrogenase: gabD (LPA45_18300), LPA45_20995, gabD (LPA45_22200), LPA45_28785, LPA45_32730. Alternatively: Succinate semialdehyde + NADP+ + H2O <=> Succinate + NADPH + H+ (R00714, EC 1.2.1.16, 1.2.1.79). Catalysed by succinate-semialdehyde dehydrogenase / glutarate-semialdehyde dehydrogenase: gabD, LPA45_20995, LPA45_28785, LPA45_32730.

## Further reactions
- Acetoacetate => Acetoacetyl-CoA. ATP + Acetoacetate + CoA <=> AMP + Diphosphate + Acetoacetyl-CoA (R01357, EC 6.2.1.16). Catalysed by acetoacetyl-CoA synthetase: LPA45_13165.
- Succinate <=> Fumarate. Quinone + Succinate <=> Hydroquinone + Fumarate (R02164, EC 1.3.5.1). Catalysed by succinate dehydrogenase flavoprotein subunit: sdhA (LPA45_08030), sdhA (LPA45_12125); succinate dehydrogenase iron-sulfur subunit: LPA45_08025, LPA45_12120; succinate dehydrogenase cytochrome b subunit: sdhC (LPA45_08040), sdhC (LPA45_12135); succinate dehydrogenase membrane anchor subunit: sdhD (LPA45_08035), sdhD (LPA45_12130).
- (R)-Malate <=> Pyruvate. (R)-Malate + NAD+ <=> Pyruvate + CO2 + NADH + H+ (R00215, EC 1.1.1.83). Catalysed by tartrate dehydrogenase/decarboxylase / D-malate dehydrogenase: LPA45_02235, LPA45_32740.
- Pyruvate => (S)-2-Acetolactate. (S)-2-Acetolactate + CO2 <=> 2 Pyruvate (R00226, EC 2.2.1.6). Catalysed by acetolactate synthase I/II/III large subunit: LPA45_04685, LPA45_10190, LPA45_23685, LPA45_24255; acetolactate synthase I/III small subunit: ilvN (LPA45_04690).
- Butanal => Butanoyl-CoA. Butanal + CoA + NAD+ <=> Butanoyl-CoA + NADH + H+ (R01172, EC 1.2.1.10). Catalysed by acetaldehyde dehydrogenase: LPA45_24420, LPA45_24645.
- Butanoyl-CoA => Crotonoyl-CoA. Butanoyl-CoA + FAD <=> FADH2 + Crotonoyl-CoA (R01175, EC 1.3.8.1). Catalysed by butyryl-CoA dehydrogenase: LPA45_00655.
- Crotonoyl-CoA <=> (S)-3-Hydroxybutanoyl-CoA. (S)-3-Hydroxybutanoyl-CoA <=> Crotonoyl-CoA + H2O (R03026, EC 4.2.1.17). Catalysed by enoyl-CoA hydratase: LPA45_15460.
- (S)-3-Hydroxybutanoyl-CoA <=> Acetoacetyl-CoA. (S)-3-Hydroxybutanoyl-CoA + NAD+ <=> Acetoacetyl-CoA + NADH + H+ (R01975, EC 1.1.1.35). Catalysed by 3-hydroxyacyl-CoA dehydrogenase: LPA45_02165, LPA45_06840, LPA45_19635.
- (S)-3-Hydroxybutanoyl-CoA <=> Acetoacetyl-CoA. (S)-3-Hydroxybutanoyl-CoA + NADP+ <=> Acetoacetyl-CoA + NADPH + H+ (R01976, EC 1.1.1.157). Catalysed by 3-hydroxybutyryl-CoA dehydrogenase: LPA45_01205, LPA45_05025, LPA45_17910.
- (R)-3-Hydroxybutanoyl-CoA <=> Acetoacetyl-CoA. (R)-3-Hydroxybutanoyl-CoA + NADP+ <=> Acetoacetyl-CoA + NADPH + H+ (R01977, EC 1.1.1.36). Catalysed by acetoacetyl-CoA reductase: LPA45_06490, phbB (LPA45_09550), phbB (LPA45_34025).
- (R)-3-Hydroxybutanoyl-CoA <=> Poly-beta-hydroxybutyrate. n (R)-3-Hydroxybutanoyl-CoA <=> Poly-beta-hydroxybutyrate + n CoA (R04254, EC 2.3.1.304). Catalysed by poly[(R)-3-hydroxyalkanoate] polymerase subunit PhaC: phaC (LPA45_06480).
- Poly-beta-hydroxybutyrate <=> (R)-3-((R)-3-Hydroxybutanoyloxy)butanoate. Poly-beta-hydroxybutyrate + H2O <=> Poly[(R)-3-hydroxybutanoate]x + (R)-3-((R)-3-Hydroxybutanoyloxy)butanoate (R05118, EC 3.1.1.75). Catalysed by poly(3-hydroxybutyrate) depolymerase: phaZ (LPA45_05275), phaZ (LPA45_07230), phaZ (LPA45_13175).
- 4-Hydroxybutanoic acid <=> Succinate semialdehyde. 4-Hydroxybutanoic acid + NAD+ <=> Succinate semialdehyde + NADH + H+ (R01644, EC 1.1.1.61). Catalysed by 4-hydroxybutyrate dehydrogenase: LPA45_06900, LPA45_32965.
- Maleic acid <=> Fumarate (R01087, EC 5.2.1.1). Catalysed by maleate isomerase: LPA45_00250, LPA45_04185, LPA45_23285, LPA45_32530.
- Succinyl-CoA <=> Succinate. Succinyl-CoA + Acetate <=> Acetyl-CoA + Succinate (R10343, EC 2.8.3.18). Catalysed by succinyl-CoA:acetate CoA-transferase: LPA45_06110.

## Other genes on the map
- LPA45_05960: CoA transferase subunit
- LPA45_05965: CoA transferase subunit
